Nucleotide Salvage Pathway in an organism or community that the file does not name
Subsystem of SRR9219957.asm1 (Gibbons-Lab/2021_microbiome_course_data), a genome-scale metabolic model of an organism or community that the file does not name. It holds 118 reactions and 50 genes.
The model file names no subsystems; reactions are grouped by the subsystem or pathway that their identifiers have in BiGG, VMH, KEGG or MetaCyc, so a group may be only a fragment of its pathway.

- 2',3'-Cyclic UMP + H2O => 3 UMP + H+ in the periplasm. 2',3'-cyclic-nucleotide phosphodiesterase (UMP) (periplasm) (EC 3.1.4.16), encoded by k141_58_267.
- 3 UMP + H2O => Phosphate + Uridine in the periplasm. 3'-nucleotidase (UMP) (periplasm) (EC 3.1.3.6), encoded by k141_58_267.
- 2',3'-Cyclic CMP + H2O => 3 CMP + H+ in the periplasm. 2',3'-cyclic-nucleotide phosphodiesterase (CMP) (periplasm) (EC 3.1.4.16), encoded by k141_58_267.
- 3 CMP + H2O => Cytidine + Phosphate in the periplasm. 3'-nucleotidase (CMP) (periplasm) (EC 3.1.3.6), encoded by k141_58_267.
- 2',3'-Cyclic AMP + H2O => 3 AMP + H+ in the periplasm. 2',3'-cyclic-nucleotide phosphodiesterase (AMP) (periplasm) (EC 3.1.4.16), encoded by k141_58_267.
- 3 AMP + H2O => Adenosine + Phosphate in the periplasm. 3'-nucleotidase (AMP) (periplasm) (EC 3.1.3.6), encoded by k141_58_267.
- 2',3'-Cyclic GMP + H2O => Guanosine 3 phosphate + H+ in the periplasm. 2',3'-cyclic-nucleotide phosphodiesterase (GMP) (periplasm) (EC 3.1.4.16), encoded by k141_58_267.
- Guanosine 3 phosphate + H2O => Guanosine + Phosphate in the periplasm. 3'-nucleotidase (GMP) (periplasm) (EC 3.1.3.6), encoded by k141_58_267.
- AMP + ATP <=> 2 ADP in the cytosol. Adenylate kinase (EC 2.7.4.3), encoded by k141_44_94.
- AMP + GTP <=> ADP + GDP in the cytosol. Adentylate kinase (GTP) (EC 2.7.4.10, 2.7.4.4), encoded by k141_36_31 or k141_44_94.
- ATP => CAMP + Diphosphate in the cytosol. Adenylate cyclase (EC 4.6.1.1), encoded by k141_57_114.
- CAMP + H2O => AMP + H+ in the cytosol. 3',5'-cyclic-nucleotide phosphodiesterase (EC 3.1.4.17, 3.1.4.53), encoded by k141_35_77.
- ADPribose + H2O => AMP + 2 H+ + Alpha-D-Ribose 5-phosphate in the cytosol. ADPribose diphosphatase (EC 3.6.1.13), encoded by k141_18_7.
- 2 ATP + H+ => P1,P4-Bis(5'-adenosyl) tetraphosphate + Diphosphate in the cytosol. Ap4A synthetase (EC 2.7.7), encoded by k141_36_1.
- P1,P4-Bis(5'-adenosyl) tetraphosphate + H2O => 2 ADP + 2 H+ in the cytosol. Ap4A hydrolase (EC 3.6.1.41), no gene assigned.
- ATP + H2O + H+ => ITP + Ammonium in the cytosol. ATP amine hydrolysis (spontaneous) (EC 3.5.4.17, 3.5.4.18), spontaneous (no gene).
- AMP + ITP <=> ADP + IDP in the cytosol. Adentylate kinase (ITP), encoded by k141_44_94.
- H2O + ITP => H+ + IDP + Phosphate in the cytosol. Nucleoside-triphosphatase (ITP) (EC 3.6.1.5), encoded by k141_36_23.
- H2O + ITP => H+ + IMP + Diphosphate in the cytosol. Nucleoside triphosphate pyrophosphorylase (itp) (EC 3.6.1.-, 3.6.1.8, 3.6.1.9), encoded by k141_31_173.
- Cytosine + H2O + H+ => Ammonium + Uracil in the cytosol. Cytosine deaminase (EC 3.5.4.1), encoded by k141_27_8.
- Deoxyuridine + Phosphate <=> 2-Deoxy-D-ribose 1-phosphate + Uracil in the cytosol. Deoxyuridine phosphorylase (EC 2.4.2.1, 2.4.2.2, 2.4.2.3, 2.4.2.4), encoded by k141_44_132 or k141_44_133 or k141_44_141.
- Deoxyadenosine + Phosphate <=> 2-Deoxy-D-ribose 1-phosphate + Adenine in the cytosol. Purine-nucleoside phosphorylase (Deoxyadenosine) (EC 2.4.2.1), encoded by k141_44_132 or k141_44_133.
- Deoxyguanosine + Phosphate <=> 2-Deoxy-D-ribose 1-phosphate + Guanine in the cytosol. Purine-nucleoside phosphorylase (Deoxyguanosine) (EC 2.4.2.1, 2.4.2.4), encoded by k141_44_132 or k141_44_133.
- Deoxyinosine + Phosphate <=> 2-Deoxy-D-ribose 1-phosphate + Hypoxanthine in the cytosol. Purine-nucleoside phosphorylase (Deoxyinosine) (EC 2.4.2.1, 2.4.2.4), encoded by k141_44_132 or k141_44_133.
- Phosphate + Thymidine <=> 2-Deoxy-D-ribose 1-phosphate + Thymine in the cytosol. Thymidine phosphorylase (EC 2.4.2.2, 2.4.2.4), encoded by k141_44_133 or k141_44_141.
- Hypoxanthine + 5-Phospho-alpha-D-ribose 1-diphosphate => IMP + Diphosphate in the cytosol. Hypoxanthine phosphoribosyltransferase (Hypoxanthine) (EC 2.4.2.8), encoded by k141_35_26 or k141_36_5.
- Inosine + Phosphate <=> Hypoxanthine + Alpha-D-Ribose 1-phosphate in the cytosol. Purine-nucleoside phosphorylase (Inosine) (EC 2.4.2.1, 2.4.2.15), encoded by k141_44_132 or k141_44_133.
- Adenosine + Phosphate <=> Adenine + Alpha-D-Ribose 1-phosphate in the cytosol. Purine-nucleoside phosphorylase (Adenosine) (EC 2.4.2.1), encoded by k141_34_127 or k141_44_132 or k141_44_133.
- Adenine + H2O + H+ => Hypoxanthine + Ammonium in the cytosol. Adenine deaminase (EC 3.5.4.2), encoded by k141_65_12.
- Adenine + 5-Phospho-alpha-D-ribose 1-diphosphate => AMP + Diphosphate in the cytosol. Adenine phosphoribosyltransferase (EC 2.4.2.7, 2.4.2.8), encoded by k141_31_104 or k141_31_155 or k141_36_40 or k141_36_5.
- Guanosine + Phosphate <=> Guanine + Alpha-D-Ribose 1-phosphate in the cytosol. Purine-nucleoside phosphorylase (Guanosine) (EC 2.4.2.1, 2.4.2.15), encoded by k141_44_132 or k141_44_133.
- Guanine + 5-Phospho-alpha-D-ribose 1-diphosphate => GMP + Diphosphate in the cytosol. Guanine phosphoribosyltransferase (EC 2.4.2.22, 2.4.2.7, 2.4.2.8), encoded by k141_31_155 or k141_35_26 or k141_36_40 or k141_36_5.
- ATP + GMP <=> ADP + GDP in the cytosol. Guanylate kinase (GMP:ATP) (EC 2.7.4.8), encoded by k141_31_47 or k141_36_31.
- GMP + H2O => Guanosine + Phosphate in the cytosol. 5'-nucleotidase (GMP) (EC 3.1.3.5), encoded by k141_58_267.
- Phosphate + Xanthosine <=> Alpha-D-Ribose 1-phosphate + Xanthine in the cytosol. Purine-nucleoside phosphorylase (Xanthosine) (EC 2.4.2.-, 2.4.2.1), encoded by k141_44_132 or k141_44_133.
- Phosphate + Uridine <=> Alpha-D-Ribose 1-phosphate + Uracil in the cytosol. Pyrimidine-nucleoside phosphorylase (uracil) (EC 2.4.2.2, 2.4.2.3), encoded by k141_44_132 or k141_44_141.
- 5-Phospho-alpha-D-ribose 1-diphosphate + Uracil => Diphosphate + UMP in the cytosol. Uracil phosphoribosyltransferase (EC 2.4.2.9), encoded by k141_31_113 or k141_58_191.
- H2O + UMP => Phosphate + Uridine in the cytosol. 5'-nucleotidase (UMP) (EC 3.1.3.5), encoded by k141_58_267.
- ATP + Uridine => ADP + H+ + UMP in the cytosol. Uridine kinase  ATPUridine (EC 2.7.1.213, 2.7.1.48), encoded by k141_27_112.
- ATP + UMP <=> ADP + UDP in the cytosol. UMP kinase (EC 2.7.4.14, 2.7.4.22, 2.7.4.4), encoded by k141_22_84 or k141_7_54 or (k141_22_84 and k141_7_54).
- GTP + Uridine => GDP + H+ + UMP in the cytosol. Uridine kinase (GTP:Uridine) (EC 2.7.1.48), encoded by k141_27_112.
- 5-Phospho-alpha-D-ribose 1-diphosphate + Xanthine => Diphosphate + Xanthosine 5'-phosphate in the cytosol. Xanthine phosphoribosyltransferase (EC 2.4.2.22, 2.4.2.8), encoded by k141_17_26 or k141_35_26 or k141_36_5.
- H2O + Xanthosine 5'-phosphate => Phosphate + Xanthosine in the cytosol. 5'-nucleotidase (XMP) (EC 3.1.3.5), encoded by k141_58_267.
- H2O + Xanthosine => D-Ribose + Xanthine in the cytosol. Xanthosine hydrolase (EC 3.2.2.1), encoded by k141_35_55.
- ATP + CMP <=> ADP + CDP in the cytosol. Cytidylate kinase (CMP) (EC 2.7.4.14, 2.7.4.25), encoded by k141_22_84.
- ATP + CDP <=> ADP + CTP in the cytosol. Nucleoside-diphosphate kinase (ATP:CDP) (EC 2.7.4.6), encoded by k141_23_52 or k141_44_94 or k141_58_272.
- CTP + H2O => CDP + H+ + Phosphate in the cytosol. Nucleoside-triphosphatase (CTP) (EC 3.6.1.15, 3.6.1.5), encoded by k141_31_173 or k141_36_23.
- CDP + H+ + Phosphoenolpyruvate => CTP + Pyruvate in the cytosol. Pyruvate kinase(4) (EC 2.7.1.40), encoded by k141_23_52.
- CTP + Reduced thioredoxin => DCTP + H2O + Oxidized thioredoxin in the cytosol. Ribonucleoside triphosphate reductase  CTP (EC 1.17.4.2), encoded by k141_35_96 or k141_57_6 or (k141_57_5 and k141_57_6).
- ATP + DCDP <=> ADP + DCTP in the cytosol. Nucleoside-diphosphate kinase (ATP:dCDP) (EC 2.7.4.6), encoded by k141_44_94 or k141_58_272.
- CTP + Flavodoxin (reduced) - obsolete => DCTP + Flavodoxin (oxidized) - obsolete + H2O in the cytosol. Ribonucleoside-triphosphate reductase (CTP) (flavodoxin), encoded by k141_57_6 or (k141_57_5 and k141_57_6).
- CDP + Reduced thioredoxin => DCDP + H2O + Oxidized thioredoxin in the cytosol. Ribonucleoside-diphosphate reductase (CDP) (EC 1.17.4.1), encoded by k141_35_96 or k141_58_115 or k141_8_5 or (k141_35_96 and k141_58_115) or (k141_58_114 and k141_58_115).
- ATP + DCMP <=> ADP + DCDP in the cytosol. Cytidylate kinase (dCMP) (EC 2.7.4.13, 2.7.4.14, 2.7.4.25), encoded by k141_22_84.
- CDP + Glutaredoxin (reduced) => DCDP + Glutaredoxin (oxidized) + H2O in the cytosol. Ribonucleoside-diphosphate reductase (CDP) (glutaredoxin), encoded by k141_58_115 or (k141_58_114 and k141_58_115).
- ATP + DAMP <=> ADP + DADP in the cytosol. Deoxyadenylate kinase (EC 2.7.4.11, 2.7.4.13, 2.7.4.3), encoded by k141_44_94.
- ATP + DADP <=> ADP + DATP in the cytosol. Nucleoside-diphosphate kinase (ATP:dADP) (EC 2.7.4.6), encoded by k141_44_94 or k141_58_272.
- DATP + H2O + H+ => DITP(4-) + Ammonium in the cytosol. DATP amine hydrolysis (spontaneous), spontaneous (no gene).
- DITP(4-) + H2O => DIDP; 2'-deoxyinosine-5'-diphosphate(3-) + H+ + Phosphate in the cytosol. Nucleoside-triphosphatase (dITP), encoded by k141_31_173.
- DITP(4-) + H2O => DIMP C10H12N4O7P + H+ + Diphosphate in the cytosol. Nucleoside triphosphate pyrophosphorylase (ditp) (EC 3.6.1.-, 3.6.1.66), encoded by k141_31_173.
- DIMP C10H12N4O7P + H2O => Deoxyinosine + Phosphate in the cytosol. 5'-nucleotidase (dIMP), no gene assigned.
- GTP + 2 H2O => GMP + 2 H+ + 2 Phosphate in the cytosol. GTP diphosphohydrolase (EC 3.6.1.5), encoded by k141_18_63.
- GTP + H2O + H+ => Ammonium + XTP in the cytosol. GTP amine hydrolysis (spontaneous), spontaneous (no gene).
- H2O + XTP => H+ + Diphosphate + Xanthosine 5'-phosphate in the cytosol. Nucleoside triphosphate pyrophosphorylase (xtp) (EC 3.6.1.-, 3.6.1.66), encoded by k141_31_173.
- GTP => 3',5'-Cyclic GMP + Diphosphate in the cytosol. Guanylate cyclase (EC 4.6.1.1, 4.6.1.2), encoded by k141_44_198.
- 3',5'-Cyclic GMP + H2O => GMP + H+ in the cytosol. 3',5'-cyclic-nucleotide phosphodiesterase (EC 3.1.4.17, 3.1.4.35), encoded by k141_35_77.
- ATP + GDP <=> ADP + GTP in the cytosol. Nucleoside-diphosphate kinase (ATP:GDP) (EC 2.7.4.6), encoded by k141_23_52 or k141_44_94 or k141_58_272.
- ATP + UDP <=> ADP + UTP in the cytosol. Nucleoside-diphosphate kinase (ATP:UDP) (EC 2.7.4.6), encoded by k141_44_94 or k141_58_272.
- H2O + UTP => H+ + Diphosphate + UMP in the cytosol. Nucleoside triphosphate pyrophosphorylase (utp) (EC 3.6.1.8, 3.6.1.9), encoded by k141_44_29.
- Reduced thioredoxin + UTP => DUTP + H2O + Oxidized thioredoxin in the cytosol. Ribonucleoside triphosphate reductase  UTP (EC 1.17.4.2), encoded by k141_35_96 or k141_57_6 or (k141_57_5 and k141_57_6).
- DUTP + H2O => DUMP + H+ + Diphosphate in the cytosol. DUTP diphosphatase (EC 3.6.1.-, 3.6.1.23, 3.6.1.9), encoded by k141_36_68.
- DUMP + H2O => Deoxyuridine + Phosphate in the cytosol. 5'-nucleotidase (dUMP) (EC 3.1.3.5, 3.1.3.89), encoded by k141_58_267.
- ATP + Deoxyuridine => ADP + DUMP + H+ in the cytosol. Deoxyuridine kinase (ATP:Deoxyuridine) (EC 2.7.1.145, 2.7.1.21), encoded by k141_58_185.
- DUMP + 5,10-Methylenetetrahydrofolate => 7,8-Dihydrofolate + DTMP in the cytosol. Thymidylate synthase (EC 2.1.1.45), encoded by k141_22_61.
- ATP + DTMP <=> ADP + DTDP in the cytosol. DTMP kinase (EC 2.7.4.12, 2.7.4.13, 2.7.4.9), encoded by k141_35_141.
- ATP + DTDP <=> ADP + DTTP in the cytosol. Nucleoside-diphosphate kinase (ATP:dTDP) (EC 2.7.4.6), encoded by k141_44_94 or k141_58_272.
- DTTP + H2O => DTMP + H+ + Diphosphate in the cytosol. Nucleoside triphosphate pyrophosphorylase (dttp) (EC 3.6.1.19, 3.6.1.9), encoded by k141_44_29.
- DTMP + H2O => Phosphate + Thymidine in the cytosol. 5'-nucleotidase (dTMP) (EC 3.1.3.35, 3.1.3.5, 3.1.3.89), encoded by k141_58_267.
- ATP + Thymidine => ADP + DTMP + H+ in the cytosol. Thymidine kinase (ATP:thymidine) (EC 2.7.1.145, 2.7.1.21), encoded by k141_58_185.
- ATP + DUMP <=> ADP + DUDP in the cytosol. Uridylate kinase (dUMP) (EC 2.7.4.13, 2.7.4.4, 2.7.4.9), encoded by k141_22_84 or k141_35_141 or k141_7_54.
- ATP + DUDP <=> ADP + DUTP in the cytosol. Nucleoside-diphosphate kinase (ATP:dUDP) (EC 2.7.4.6), encoded by k141_44_94 or k141_58_272.
- Flavodoxin (reduced) - obsolete + UTP => DUTP + Flavodoxin (oxidized) - obsolete + H2O in the cytosol. Ribonucleoside-triphosphate reductase (UTP) (flavodoxin), encoded by k141_57_6 or (k141_57_5 and k141_57_6).
- ATP + H+ + Nicotinate D-ribonucleotide <=> Deamino-NAD+ + Diphosphate in the cytosol. Nicotinate-nucleotide adenylyltransferase (EC 2.7.7.1, 2.7.7.18), encoded by k141_23_32.
- H2O + IMP => Inosine + Phosphate in the periplasm. 5'-nucleotidase (IMP) (EC 3.1.3.5, 3.1.3.99), encoded by k141_58_267.
- DUMP + H2O => Deoxyuridine + Phosphate in the periplasm. 5'-nucleotidase (dUMP) (EC 3.1.3.5, 3.1.3.89), encoded by k141_58_267.
- H2O + UMP => Phosphate + Uridine in the periplasm. 5'-nucleotidase (UMP) (EC 3.1.3.5), encoded by k141_58_267.
- DCMP + H2O => Deoxycytidine + Phosphate in the cytosol. 5'-nucleotidase (dCMP) (EC 3.1.3.5, 3.1.3.89), encoded by k141_58_267.
- Deoxycytidine + H2O + H+ => Deoxyuridine + Ammonium in the cytosol. Deoxycytidine deaminase (EC 3.5.4.5), encoded by k141_44_139.
- DCMP + H2O => Deoxycytidine + Phosphate in the periplasm. 5'-nucleotidase (dCMP) (EC 3.1.3.5, 3.1.3.89), encoded by k141_58_267.
- CMP + H2O => Cytidine + Phosphate in the cytosol. 5'-nucleotidase (CMP) (EC 3.1.3.5, 3.1.3.91), encoded by k141_58_267.
- Cytidine + H2O + H+ => Ammonium + Uridine in the cytosol. Cytidine deaminase (EC 3.5.4.5), encoded by k141_44_139.
- ATP + Cytidine => ADP + CMP + H+ in the cytosol. ATP:cytidine 5'-phosphotransferase (EC 2.7.1.213, 2.7.1.48), encoded by k141_27_112.
- Cytidine + GTP => CMP + GDP + H+ in the cytosol. Cytidine kinase (GTP) (EC 2.7.1.213, 2.7.1.48), encoded by k141_27_112.
- DTMP + H2O => Phosphate + Thymidine in the periplasm. 5'-nucleotidase (dTMP) (EC 3.1.3.35, 3.1.3.5, 3.1.3.89), encoded by k141_58_267.
- DAMP + H2O => Deoxyadenosine + Phosphate in the cytosol. 5'-nucleotidase (dAMP) (EC 3.1.3.5, 3.1.3.89), encoded by k141_58_267.
- Deoxyadenosine + H2O + H+ => Deoxyinosine + Ammonium in the cytosol. Deoxyadenosine deaminase (EC 3.5.4.4), encoded by k141_27_8.
- DAMP + H2O => Deoxyadenosine + Phosphate in the periplasm. 5'-nucleotidase (dAMP) (EC 3.1.3.5, 3.1.3.89), encoded by k141_58_267.
- AMP + H2O => Adenosine + Phosphate in the cytosol. 5'-nucleotidase (AMP) (EC 3.1.3.5), encoded by k141_58_267.
- Adenosine + H2O + H+ => Inosine + Ammonium in the cytosol. Adenosine deaminase (EC 3.5.4.4), encoded by k141_27_8.
- H2O + Inosine => Hypoxanthine + D-Ribose in the cytosol. Inosine hydrolase (EC 3.2.2.1, 3.2.2.2, 3.2.2.8), encoded by k141_35_55.
- Adenosine + ATP => ADP + AMP + H+ in the cytosol. Adenosine kinase (EC 2.7.1.20, 2.7.1.74), encoded by k141_44_94.
- GTP + H2O => GDP + H+ + Phosphate in the cytosol. Nucleoside-triphosphatase (GTP) (EC 3.6.1.15, 3.6.1.5, 3.6.5.1, 3.6.5.2, 3.6.5.3, 3.6.5.4, 3.6.5.5, 3.6.5.6), encoded by k141_31_34 or k141_35_166 or k141_36_23 or k141_44_126 or (k141_31_173 and k141_44_125 and k141_44_126).
- GTP + H2O => GMP + H+ + Diphosphate in the cytosol. Nucleoside triphosphate pyrophosphorylase (gtp) (EC 3.6.1.-, 3.6.1.8, 3.6.1.9), encoded by k141_35_80.
- H+ + Phosphoenolpyruvate + UDP => Pyruvate + UTP in the cytosol. Pyruvate kinase(2) (EC 2.7.1.40), encoded by k141_23_52.
- GDP + H+ + Phosphoenolpyruvate => GTP + Pyruvate in the cytosol. Pyruvate kinase(3) (EC 2.7.1.40), encoded by k141_23_52.
- ADP + Reduced thioredoxin => DADP + H2O + Oxidized thioredoxin in the cytosol. Ribonucleoside-diphosphate reductase (ADP) (EC 1.17.4.1), encoded by k141_35_96 or k141_58_115 or k141_8_5 or (k141_35_96 and k141_58_115) or (k141_58_114 and k141_58_115) or (k141_58_114 and k141_8_5).
- ADP + Glutaredoxin (reduced) => DADP + Glutaredoxin (oxidized) + H2O in the cytosol. Ribonucleoside-diphosphate reductase (ADP) (glutaredoxin), encoded by k141_58_115 or (k141_58_114 and k141_58_115).
- GDP + Reduced thioredoxin => DGDP + H2O + Oxidized thioredoxin in the cytosol. Ribonucleoside-diphosphate reductase (GDP) (EC 1.17.4.1), encoded by k141_35_96 or k141_58_115 or k141_8_5 or (k141_35_96 and k141_58_115) or (k141_58_114 and k141_58_115).
- ATP + DGMP <=> ADP + DGDP in the cytosol. Deoxyguanylate kinase (dGMP:ATP) (EC 2.7.4.12, 2.7.4.13, 2.7.4.8), encoded by k141_31_47 or k141_36_31.
- ATP + DGDP <=> ADP + DGTP in the cytosol. Nucleoside-diphosphate kinase (ATP:dGDP) (EC 2.7.4.6), encoded by k141_44_94 or k141_58_272.
- DGTP + H2O => DGMP + H+ + Diphosphate in the cytosol. Nucleoside triphosphate pyrophosphorylase (dgtp) (EC 3.6.1.-, 3.6.1.19, 3.6.1.9), encoded by k141_35_80.
- DGMP + H2O => Deoxyguanosine + Phosphate in the cytosol. 5'-nucleotidase (dGMP) (EC 3.1.3.5, 3.1.3.89), encoded by k141_58_267.
- GDP + Glutaredoxin (reduced) => DGDP + Glutaredoxin (oxidized) + H2O in the cytosol. Ribonucleoside-diphosphate reductase (GDP) (glutaredoxin), encoded by k141_58_115 or (k141_58_114 and k141_58_115).
- Reduced thioredoxin + UDP => DUDP + H2O + Oxidized thioredoxin in the cytosol. Ribonucleoside-diphosphate reductase (UDP) (EC 1.17.4.1), encoded by k141_35_96 or k141_58_115 or k141_8_5 or (k141_35_96 and k141_58_115) or (k141_58_114 and k141_58_115) or (k141_58_114 and k141_8_5).
- Glutaredoxin (reduced) + UDP => DUDP + Glutaredoxin (oxidized) + H2O in the cytosol. Ribonucleoside-diphosphate reductase (UDP) (glutaredoxin), encoded by k141_58_115 or (k141_58_114 and k141_58_115).
- ATP + Reduced thioredoxin => DATP + H2O + Oxidized thioredoxin in the cytosol. Ribonucleoside triphosphate reductase  ATP (EC 1.17.4.2), encoded by k141_35_96 or k141_57_6 or (k141_57_5 and k141_57_6).
- ATP + Flavodoxin (reduced) - obsolete => DATP + Flavodoxin (oxidized) - obsolete + H2O in the cytosol. Ribonucleoside-triphosphate reductase (ATP) (flavodoxin), encoded by k141_57_6 or (k141_57_5 and k141_57_6).
- GTP + Reduced thioredoxin => DGTP + H2O + Oxidized thioredoxin in the cytosol. Ribonucleoside triphosphate reductase  GTP (EC 1.17.4.2), encoded by k141_35_96 or k141_57_6 or (k141_57_5 and k141_57_6).
- Flavodoxin (reduced) - obsolete + GTP => DGTP + Flavodoxin (oxidized) - obsolete + H2O in the cytosol. Ribonucleoside-triphosphate reductase (GTP) (flavodoxin), encoded by k141_57_6 or (k141_57_5 and k141_57_6).